Fructose and mannose metabolism in Bacillus cereus MSX A12
Subsystem of AGORA2 Bacillus cereus MSX A12, a genome-scale metabolic model of Bacillus cereus MSX A12, version 2.01. It holds 18 reactions and 35 genes.

- ATP + Erythritol <=> ADP + D-Erythritol 4-phosphate in the cytosol. ATP:erythritol 4-phosphotransferase, encoded by II7_RS15840 or WP_000759995.1.
- D-Fructose 1-phosphate <=> Dihydroxyacetone phosphate + D-Glyceraldehyde in the cytosol. D-Fructose 1-Phosphate D-Glyceraldehyde-3-Phosphate-Lyase (EC 4.1.2.13), encoded by II7_RS25865.
- L-Rhamnulose 1-phosphate <=> Dihydroxyacetone phosphate + (S)-lactaldehyde in the cytosol. Rhamnulose-1-phosphate aldolase (EC 4.1.2.19), encoded by II7_RS05805 and II7_RS05805.
- ATP + D-Glyceraldehyde => ADP + Glyceraldehyde 3-phosphate + proton in the cytosol. Triokinase (EC 2.7.1.28), encoded by II7_RS21490 or II7_RS10100 or II7_RS29320 or WP_000869573.1 or II7_RS25380 or II7_RS14220 or II7_RS26560.
- beta-D-fructofuranose 2,6-bisphosphate(4-) + Water => D-Fructose 6-phosphate + hydrogenphosphate in the cytosol. Fructose-2, 6-Bisphosphate 2-Phosphatase (EC 3.1.3.46), encoded by II7_RS05950 or II7_RS00800.
- ADP + D-Fructose 6-phosphate <=> AMP + D-Fructose 1,6-bisphosphate + proton in the cytosol. ADP:D-fructose-6-phosphate 1-phosphotransferase, encoded by WP_001132854.1 or II7_RS17705.
- D-Fructose 6-phosphate + ITP(3-) <=> D-Fructose 1,6-bisphosphate + proton + IDP(3-) in the cytosol. ITP:D-fructose-6-phosphate 1-phosphotransferase, encoded by II7_RS29170 or II7_RS29175 or WP_000148224.1.
- D-Mannose 6-phosphate <=> D-Fructose 6-phosphate in the cytosol. Mannose-6-Phosphate Isomerase (EC 5.3.1.8), encoded by II7_RS06705 or II7_RS05375.
- D-Fructose 6-phosphate + UTP => D-Fructose 1,6-bisphosphate + proton + UDP in the cytosol. UTP:D-Fructose-6-Phosphate 1-Phosphotransferase, encoded by II7_RS29175 or II7_RS29170 or WP_000148224.1.
- L-fucose <=> L-fuculose in the cytosol. L-fucose isomerase (EC 5.3.1.25), encoded by WP_000859474.1 or II7_RS05800.
- ATP + L-fucose => ADP + L-Fucose 1-phosphate + proton in the cytosol. Fucokinase (EC 2.7.1.52), encoded by II7_RS03065 or WP_000640765.1.
- GTP + proton + D-Mannose 1-phosphate => GDP-alpha-D-mannose(2-) + Diphosphate in the cytosol. mannose-1-phosphate guanylyltransferase (EC 2.7.7.13), encoded by II7_RS18875 or II7_RS18875.
- D-Mannose 1-phosphate <=> D-Mannose 6-phosphate in the cytosol. Phosphomannomutase (EC 5.4.2.8), encoded by II7_RS18875.
- ATP + L-Rhamnulose => ADP + proton + L-Rhamnulose 1-phosphate in the cytosol. rhamnulokinase (EC 2.7.1.5), encoded by II7_RS05795 or WP_000416988.1.
- Water + Nicotinamide adenine dinucleotide + Salicylaldehyde <=> 2 proton + Nicotinamide adenine dinucleotide - reduced + Salicylic acid, o-Hydroxybenzoic acid in the cytosol. salicylaldehyde:NAD+ oxidoreductase, encoded by II7_RS02670 or II7_RS09430 or WP_000414848.1 or WP_001290627.1.
- D-glucose <=> D-Fructose in the cytosol. xylose isomerase (EC 5.3.1.5), encoded by WP_000103660.1 or II7_RS25450.
- ATP + D-Fructose => ADP + D-Fructose 6-phosphate + proton in the cytosol. Hexokinase (D-Fructose:ATP) (EC 2.7.1.1, 2.7.1.4), encoded by WP_001246637.1 or II7_RS17190.
- D-Tagatose 6-phosphate + UTP <=> proton + D-Tagatose 1,6-biphosphate + UDP in the cytosol. UTP:D-Tagatose 6-phosphate 1-phosphotransferase, encoded by II7_RS29170 or II7_RS29175 or WP_000148224.1.

Genes: WP_001132854.1, II7_RS17705, II7_RS15840, WP_000759995.1, II7_RS25865, II7_RS05950, II7_RS00800, WP_000859474.1, II7_RS05800, II7_RS03065, WP_000640765.1, WP_001246637.1, II7_RS17190, II7_RS29170, II7_RS29175, WP_000148224.1, II7_RS18875, II7_RS06705, II7_RS05375, II7_RS05795, WP_000416988.1, II7_RS05805, II7_RS02670, II7_RS09430, WP_000414848.1, WP_001290627.1, II7_RS21490, II7_RS10100, II7_RS29320, WP_000869573.1, II7_RS25380, II7_RS14220, II7_RS26560, WP_000103660.1, II7_RS25450